One subsystem of AGORA 1.03 Listeria monocytogenes SLCC 7179, a genome-scale metabolic model of Listeria monocytogenes SLCC 7179: 16 reactions and 13 genes.

- L-aspartate(1-) + H2O + O2 => Hydrogen peroxide + Ammonium + Oxaloacetate in the cytosol. L-aspartate oxidase (EC 1.4.3.16, 1.4.3.2), encoded by 879090.7.peg.2001.
- L-aspartate(1-) + Fumarate => H+ + Iminoaspartate + Succinate in the cytosol. L-aspartate oxidase (EC 1.5.99), no gene assigned.
- Dihydroxyacetone phosphate + Iminoaspartate => 2 H2O + phosphate + quinolinate(2-) in the cytosol. quinolinate synthase (EC 2.5.1.72), encoded by 879090.7.peg.2003.
- 2 H+ + 5-Phospho-alpha-D-ribose 1-diphosphate + quinolinate(2-) => CO2 + Nicotinate D-ribonucleotide + Diphosphate in the cytosol. Nicotinate-Nucleotide Diphosphorylase (Carboxylating) (EC 2.4.2.19), encoded by 879090.7.peg.2002.
- ATP + H+ + Nicotinate D-ribonucleotide => Deamino-NAD+ + Diphosphate in the cytosol. Nicotinate-Nucleotide Adenylyltransferase (EC 2.7.7.1, 2.7.7.18), encoded by 879090.7.peg.1463.
- ATP + Deamino-NAD+ + Ammonium => AMP + H+ + NAD+ + Diphosphate in the cytosol. NAD synthase (nh3) (EC 6.3.1.5, 6.3.5.1), encoded by 879090.7.peg.1078.
- ATP + Deamino-NAD+ + L-glutamine + H2O => AMP + L-glutamate(1-) + H+ + NAD+ + Diphosphate in the cytosol. NAD Synthase (Glutamine-Hydrolysing) (EC 6.3.5.1), no gene assigned.
- 5,6-Dimethylbenzimidazole + Nicotinate D-ribonucleotide => N1-(5-Phospho-alpha-D-ribosyl)-5,6-dimethylbenzimidazole + H+ + Nicotinate in the cytosol. Nicotinate-nucleotide dimethylbenzimidazole phosphoribosyltransferase (EC 2.4.2.21), no gene assigned.
- H+ + Nicotinate + 5-Phospho-alpha-D-ribose 1-diphosphate => Nicotinate D-ribonucleotide + Diphosphate in the cytosol. NAPRTase (EC 2.4.2.11), encoded by 879090.7.peg.1077.
- H2O + Nicotinate D-ribonucleotide => Nicotinate D-ribonucleoside + phosphate in the cytosol. Nicotinate D-Ribonucleotide Phosphohydrolase (EC 3.1.3.-, 3.1.3.5), encoded by 879090.7.peg.301 or 879090.7.peg.131.
- H+ + Nicotinate + alpha-D-Ribose 1-phosphate <=> Nicotinate D-ribonucleoside + phosphate in the cytosol. nucleotide phosphatase (EC 2.4.2.1), encoded by 879090.7.peg.1832 or 879090.7.peg.1930.
- L-aspartate(1-) + O2 => Hydrogen peroxide + H+ + Iminoaspartate in the cytosol. L-aspartate oxidase (EC 1.4.3.16), encoded by 879090.7.peg.2001.
- ATP + NAD+ => ADP + H+ + NADP+ in the cytosol. NAD Kinase (EC 2.7.1.23), encoded by 879090.7.peg.1564 or 879090.7.peg.952.
- dTTP + NAD+ => dTDP + H+ + NADP+ in the cytosol. NAD kinase (dTTP) (EC 2.7.1.23), encoded by 879090.7.peg.1564 or 879090.7.peg.952.
- phosphate + N-Ribosylnicotinamide <=> H+ + Nicotinamide + alpha-D-Ribose 1-phosphate in the cytosol. Purine-Nucleoside Phosphorylase (EC 2.4.2, 2.4.2.1), encoded by 879090.7.peg.1930 or (879090.7.peg.1832 or 879090.7.peg.1930).
- H2O + Nicotinamide => Nicotinate + Ammonium in the cytosol. nicotinamidase (EC 3.5.1.19), encoded by 879090.7.peg.2490.

Subsystem: NAD metabolism